Lactobacillus ceti DSM 22408 (Tjmoutinho/Lactobacillus): Reactions with no subsystem (part 2 of 2)
Organism: Ligilactobacillus ceti DSM 22408
238 reactions and 166 genes.

reaction | equation | compartment | EC | gene rule | PMID
rxn00558_c: D-glucose-6-phosphate aldose-ketose-isomerase | D-glucose-6-phosphate <=> D-fructose-6-phosphate | cytosol | 5.3.1.9 | 1122146_._4_._peg_._1136 | -
rxn06197_c: ATP:protein-L-histidine N(pi)-phosphotransferase | ATP + Protein histidine <=> ADP + H+ + Protein N-pros-phosphohistidine | cytosol | 2.7.13.1 | 1122146_._4_._peg_._476 | -
rxn06750_c: rxn06750 | CMP-N-acetylneuraminate + GM2 <=> CMP + H+ + GD2 | cytosol | 2.4.99.8 | 1122146_._4_._peg_._653 | -
rxn06870_c: [Protein]-L-serine epimerase | Protein serine <=> [Protein]-D-serine | cytosol | 5.1.1.16 | 1122146_._4_._peg_._838 | -
rxn06728_c: CMP-N-acetylneuraminate:alpha-N-acetylneuraminyl-2,3-beta-D-galactoside alpha-2,8-N-acetylneuraminyltransferase | CMP-N-acetylneuraminate + alpha-N-Acetylneuraminyl-2,3-beta-D-galactosyl-R <=> CMP + H+ + alpha-N-Acetylneuraminyl-2,8-alpha-N-acetylneuraminyl-2,3-beta-D- galactosyl-R | cytosol | 2.4.99.8 | 1122146_._4_._peg_._653 | -
rxn02391_c: Lysolecithin 2,3-acylmutase | 3-Lysolecithin <=> 2-Lysolecithin | cytosol | 5.4.1.1 | 1122146_._4_._peg_._1150 or 1122146_._4_._peg_._255 | -
rxn01241_c: Dihydrolipoamide:NAD+ oxidoreductase | NAD + Dihydrolipoamide <=> NADH + H+ + Lipoamide | cytosol | 1.8.1.4 | 1122146_._4_._peg_._107 or 1122146_._4_._peg_._816 | -
rxn08294_c: diacylglycerol kinase (n-C12:0) | ATP + 1,2-Diacyl-sn-glycerol didodecanoyl <=> ADP + 1,2-didodecanoyl-sn-glycerol 3-phosphate | cytosol | 2.7.1.107 | 1122146_._4_._peg_._869 | -
rxn08306_c: CDP-diacylglycerol synthetase (n-C12:0) | CTP + 1,2-didodecanoyl-sn-glycerol 3-phosphate <=> PPi + H+ + CDP-1,2-didodecanoylglycerol | cytosol | 2.7.7.41 | 1122146_._4_._peg_._599 | -
rxn09108_c: Phosphatidylglycerol synthase (n-C12:0) | Glycerol-3-phosphate + CDP-1,2-didodecanoylglycerol <=> CMP + Phosphatidylglycerophosphate didodecanoyl | cytosol | 2.7.8.5 | 1122146_._4_._peg_._1066 | -
rxn03409_c: Undecaprenyl-diphospho-N-acetylmuramoyl-(N-acetylglucosamine)- | ATP + NH3 + Undecaprenyl-diphospho-N-acetylmuramoyl--N-acetylglucosamine-L-ala-D-glu-meso-2-6-diaminopimeloyl-D-ala-D-ala => ADP + Phosphate + H+ + Undecaprenyl-diphospho-N-acetylmuramoyl-(N-acetylglucosamine)-L-alanyl-D-glutaminyl-meso-2,6-diaminopimeloyl-D-alanyl-D-alanine | cytosol | 6.3.1.2 | 1122146_._4_._peg_._557 | -
rxn10052_c: adenylate kinase (Inorganic triphosphate) | AMP + Triphosphate <=> ADP + PPi | cytosol | - | 1122146_._4_._peg_._1185 | -
rxn04133_c: rxn04133 | H2O + 5-Hydroxyisourate => CO2 + H+ + Allantoin | cytosol | - | - | -
rxn09296_c: hydrogen peroxide reductase (thioredoxin) | H2O2 + trdrd => 2 H2O + trdox | cytosol | 1.11.1.- | Thioredoxin | -
rxn10255_c: isotetradecanoyl-Diacylglycerol kinase | ATP + 1,2-Diisotetradecanoyl-sn-glycerol <=> ADP + 1,2-diisotetradecanoyl-sn-glycerol 3-phosphate | cytosol | 2.7.1.107 | 1122146_._4_._peg_._869 | -
rxn10222_c: isotetradecanoyl-phosphatidate cytidylyltransferase | CTP + 1,2-diisotetradecanoyl-sn-glycerol 3-phosphate <=> PPi + H+ + CDP-1,2-diisotetradecanoylglycerol | cytosol | 2.7.7.41 | 1122146_._4_._peg_._599 | -
rxn10261_c: isotetradecanoyl-CDPdiacylglycerol:sn-glycerol-3-phosphate 3-phosphatidyltransferase | Glycerol-3-phosphate + CDP-1,2-diisotetradecanoylglycerol <=> CMP + Diisotetradecanoylphosphatidylglycerophosphate | cytosol | 2.7.8.5 | 1122146_._4_._peg_._1066 | -
rxn06759_c: rxn06759 | CMP-N-acetylneuraminate + GM1 <=> CMP + H+ + GD1b | cytosol | 2.4.99.8 | 1122146_._4_._peg_._653 | -
rxn08295_c: diacylglycerol kinase (n-C14:0) | ATP + 1,2-Diacyl-sn-glycerol ditetradecanoyl <=> ADP + 1,2-ditetradecanoyl-sn-glycerol 3-phosphate | cytosol | 2.7.1.107 | 1122146_._4_._peg_._869 | -
rxn08307_c: CDP-diacylglycerol synthetase (n-C14:0) | CTP + 1,2-ditetradecanoyl-sn-glycerol 3-phosphate <=> PPi + H+ + CDP-1,2-ditetradecanoylglycerol | cytosol | 2.7.7.41 | 1122146_._4_._peg_._599 | -
rxn09109_c: Phosphatidylglycerol synthase (n-C14:0) | Glycerol-3-phosphate + CDP-1,2-ditetradecanoylglycerol <=> CMP + Phosphatidylglycerophosphate ditetradecanoyl | cytosol | 2.7.8.5 | 1122146_._4_._peg_._1066 | -
rxn08298_c: diacylglycerol kinase (n-C16:1) | ATP + 1,2-Diacyl-sn-glycerol dihexadec-9-enoyl <=> ADP + 1,2-dihexadec-9-enoyl-sn-glycerol 3-phosphate | cytosol | 2.7.1.107 | 1122146_._4_._peg_._869 | -
rxn08310_c: CDP-diacylglycerol synthetase (n-C16:1) | CTP + 1,2-dihexadec-9-enoyl-sn-glycerol 3-phosphate <=> PPi + H+ + CDP-1,2-dihexadec-9-enoylglycerol | cytosol | 2.7.7.41 | 1122146_._4_._peg_._599 | -
rxn09112_c: Phosphatidylglycerol synthase (n-C16:1) | Glycerol-3-phosphate + CDP-1,2-dihexadec-9-enoylglycerol <=> CMP + Phosphatidylglycerophosphate dihexadec-9-enoyl | cytosol | 2.7.8.5 | 1122146_._4_._peg_._1066 | -
rxn10482_c: cob(II)yrinic acid a,c-diamide reductase | NAD + H+ + 2 Cob(I)yrinate diamide => NADH + 2 Cob(II)yrinate diamide | cytosol | - | - | -
rxn12225_c: 2-octaprenylphenol hydroxylase | O2 + 2 2-Octaprenylphenol => 2 2-Octaprenyl-6-hydroxyphenol | cytosol | - | - | -
rxn10197_c: TECA4S | H2O + 30 UDP-glucose + 30 UDP-N-acetyl-D-galactosamine => 30 UDP + 30 H+ + 30 UMP + tcam | cytosol | - | - | -
rxn03891_c: trans-hexaprenyltranstransferase | Isopentenyldiphosphate + all-trans-Hexaprenyl diphosphate => PPi + H+ + all-trans-Heptaprenyl diphosphate | cytosol | 2.5.1.-, 2.5.1.30 | - | -
rxn12008_c: rxn12008 | Isopentenyldiphosphate + all-trans-Heptaprenyl diphosphate => PPi + H+ + Farnesylfarnesylgeraniol | cytosol | 2.5.1.- | - | -
rxn10284_c: anteisoheptadecanoyl-UDP-glucosyltransferase (monoglucosyl) | UDP-glucose + 1,2-Dianteisoheptadecanoyl-sn-glycerol => UDP + Monoglucosyl-1,2 dianteisoheptadecanoylglycerol | cytosol | - | - | -
rxn10275_c: anteisoheptadecanoyl-UDP-glucosyltransferase (diglucosyl) | UDP-glucose + Monoglucosyl-1,2 dianteisoheptadecanoylglycerol => UDP + Diglucosyl-1,2 dianteisoheptadecanoylglycerol | cytosol | - | - | -
rxn10293_c: anteisoheptadecanoyl-lipoteichoic acid synthesis (n=24), linked, unsubstituted | 24 CDPglycerol + Diglucosyl-1,2 dianteisoheptadecanoylglycerol => 24 CMP + 24 H+ + Anteisoheptadecanoyllipoteichoic acid (n=24), linked, unsubstituted | cytosol | 2.7.8.12 | - | -
rxn10320_c: anteisoheptadecanoyl-lipoteichoic acid synthesis (n=24), unlinked, D-alanine substituted | 24 ATP + 24 D-Alanine + Anteisoheptadecanoyllipoteichoic acid (n=24), linked, unsubstituted => 24 PPi + 24 AMP + 48 H+ + Anteisoheptadecanoyllipoteichoic acid (n=24), linked, D-alanine substituted | cytosol | - | 1122146_._4_._peg_._544 | -
rxn10311_c: anteisoheptadecanoyl-lipoteichoic acid synthesis (n=24), linked, N-acetylglucosamine substituted | 24 UDP-N-acetylglucosamine + Anteisoheptadecanoyllipoteichoic acid (n=24), linked, unsubstituted => 24 UDP + Anteisoheptadecanoyllipoteichoic acid (n=24), linked, N-acetyl-D-glucosamine | cytosol | 2.7.8.- | - | -
rxn10302_c: anteisoheptadecanoyl-lipoteichoic acid synthesis (n=24), linked, glucose substituted | 24 UDP-glucose + Anteisoheptadecanoyllipoteichoic acid (n=24), linked, unsubstituted => 24 UDP + Anteisoheptadecanoyllipoteichoic acid (n=24), linked, glucose substituted | cytosol | 2.4.1.52 | - | -
rxn10282_c: stearoyl-UDP-glucosyltransferase (monoglucosyl) | UDP-glucose + 1,2-Diacyl-sn-glycerol dioctadecanoyl => UDP + Monoglucosyl-1,2 distearoylglycerol | cytosol | - | - | -
rxn10273_c: stearoyl-UDP-glucosyltransferase (diglucosyl) | UDP-glucose + Monoglucosyl-1,2 distearoylglycerol => UDP + Diglucosyl-1,2 distearoylglycerol | cytosol | - | - | -
rxn10291_c: stearoyl-lipoteichoic acid synthesis (n=24), linked, unsubstituted | 24 CDPglycerol + Diglucosyl-1,2 distearoylglycerol => 24 CMP + 24 H+ + Stearoyllipoteichoic acid (n=24), linked, unsubstituted | cytosol | 2.7.8.12 | - | -
rxn10318_c: stearoyl-lipoteichoic acid synthesis (n=24), unlinked, D-alanine substituted | 24 ATP + 24 D-Alanine + Stearoyllipoteichoic acid (n=24), linked, unsubstituted => 24 PPi + 24 AMP + 48 H+ + Stearoyllipoteichoic acid (n=24), linked, D-alanine substituted | cytosol | - | 1122146_._4_._peg_._544 | -
rxn10300_c: stearoyl-lipoteichoic acid synthesis (n=24), linked, glucose substituted | 24 UDP-glucose + Stearoyllipoteichoic acid (n=24), linked, unsubstituted => 24 UDP + Stearoyllipoteichoic acid (n=24), linked, glucose substituted | cytosol | 2.4.1.52 | - | -
rxn10309_c: stearoyl-lipoteichoic acid synthesis (n=24), linked, N-acetylglucosamine substituted | 24 UDP-N-acetylglucosamine + Stearoyllipoteichoic acid (n=24), linked, unsubstituted => 24 UDP + Stearoyllipoteichoic acid (n=24), linked, N-acetyl-D-glucosamine | cytosol | 2.7.8.- | - | -
rxn12224_c: 2-octaprenyl-6-methoxyphenol hydroxylase | O2 + 2-Octaprenyl-6-methoxyphenol => H2O + 2-Octaprenyl-6-methoxy-1,4-benzoquinone | cytosol | - | - | -
rxn10192_c: CDP-glycerol:poly(glycerophosphate) glycerophosphotransferase | 45 CDPglycerol + N-Acetyl-beta-D-mannosaminyl-1,4-N-acetyl-D- glucosaminyldiphosphoundecaprenol => 45 CMP + 45 H+ + Prenol-45n teichoic acid | cytosol | 2.7.8.12 | - | -
rxn10191_c: D-alanine-poly(phosphoribitol) ligase | 45 ATP + 45 D-Alanine + Prenol-45n teichoic acid => 45 PPi + 45 AMP + 90 H+ + Prenol-45n teichoic acid-alanine substituted | cytosol | 6.1.1.13 | 1122146_._4_._peg_._541 and 1122146_._4_._peg_._542 and 1122146_._4_._peg_._544 | -
rxn10193_c: Poly(glycerol-phosphate) alpha-glucosyltransferase | 45 UDP-glucose + Prenol-45n teichoic acid => 45 UDP + Prenol-45n teichoic acid-glucose substituted | cytosol | 2.4.1.52 | - | -
rxn13399_c: Squalene epoxidase, endoplasmic reticular (NAD) | H2O + NAD + Squalene 2,3-oxide => NADH + O2 + H+ + Supraene | cytosol | - | - | -
rxn08528_c: fumarate reductase | Fumarate + 2-Demethylmenaquinol 8 => Succinate + 2-Demethylmenaquinone 8 | cytosol | 1.3.99.1 | - | -
rxn10094_c: S-adenosylmethione:2-demethylmenaquinone methyltransferase | S-Adenosyl-L-methionine + 2-Demethylmenaquinone 8 => S-Adenosyl-homocysteine + H+ + Menaquinone 8 | cytosol | - | - | -
rxn04049_c: precorrin-5 C1-methyltransferase | S-Adenosyl-homocysteine + H+ + Acetaldehyde + Cobalt-precorrin 6 => H2O + S-Adenosyl-L-methionine + Cobalt-precorrin 5 | cytosol | 2.1.1.- | - | -
rxn13661_c: S-adenosylmethione:2-demthylmenaquinone methyltransferase (menaquinone 7) | S-Adenosyl-homocysteine + H+ + Menaquinone 7 => S-Adenosyl-L-methionine + 2dmmq7 | cytosol | - | - | -
rxn05267_c: 1,4-dihydroxy-2-naphthoate octaprenyltransferase | NADH + CO2 + PPi + H+ + 2dmmq7 => NAD + 1-4-Dihydroxy-2-naphthoate + all-trans-Heptaprenyl diphosphate | cytosol | - | - | -
rxn04046_c: Cobalt-precorrin-2 C(20)-methyltransferase | S-Adenosyl-homocysteine + Cobalt-precorrin 3 => S-Adenosyl-L-methionine + 2 H+ + Cobalt-precorrin 2 | cytosol | 2.1.1.151 | - | -
rxn04051_c: precorrin-6Y C5,15-methyltransferase (decarboxylating) | CO2 + 2 S-Adenosyl-homocysteine + H+ + Cobalt-precorrin 8 => 2 S-Adenosyl-L-methionine + Cobalt-precorrin 6B | cytosol | 2.1.1.132 | - | -
rxn08793_c: L-Lactate dehydrogenase (menaquinone) | L-Lactate + Menaquinone 8 => Pyruvate + Menaquinol 8 | cytosol | 1.1.2.3 | 1122146_._4_._peg_._166 | -
rxn10283_c: isoheptadecanoyl-UDP-glucosyltransferase (monoglucosyl) | UDP-glucose + 1,2-Diisoheptadecanoyl-sn-glycerol => UDP + Monoglucosyl-1,2 diisoheptadecanoylglycerol | cytosol | - | - | -
rxn10274_c: isoheptadecanoyl-UDP-glucosyltransferase (diglucosyl) | UDP-glucose + Monoglucosyl-1,2 diisoheptadecanoylglycerol => UDP + Diglucosyl-1,2 diisoheptadecanoylglycerol | cytosol | - | - | -
rxn10292_c: isoheptadecanoyl-lipoteichoic acid synthesis (n=24), linked, unsubstituted | 24 CDPglycerol + Diglucosyl-1,2 diisoheptadecanoylglycerol => 24 CMP + 24 H+ + Isoheptadecanoyllipoteichoic acid (n=24), linked, unsubstituted | cytosol | 2.7.8.12 | - | -
rxn10319_c: isoheptadecanoyl-lipoteichoic acid synthesis (n=24), unlinked, D-alanine substituted | 24 ATP + 24 D-Alanine + Isoheptadecanoyllipoteichoic acid (n=24), linked, unsubstituted => 24 PPi + 24 AMP + 48 H+ + Isoheptadecanoyllipoteichoic acid (n=24), linked, D-alanine substituted | cytosol | - | 1122146_._4_._peg_._544 | -
rxn10310_c: isoheptadecanoyl-lipoteichoic acid synthesis (n=24), linked, N-acetylglucosamine substituted | 24 UDP-N-acetylglucosamine + Isoheptadecanoyllipoteichoic acid (n=24), linked, unsubstituted => 24 UDP + Isoheptadecanoyllipoteichoic acid (n=24), linked, N-acetyl-D-glucosamine | cytosol | 2.7.8.- | - | -
rxn10301_c: isoheptadecanoyl-lipoteichoic acid synthesis (n=24), linked, glucose substituted | 24 UDP-glucose + Isoheptadecanoyllipoteichoic acid (n=24), linked, unsubstituted => 24 UDP + Isoheptadecanoyllipoteichoic acid (n=24), linked, glucose substituted | cytosol | 2.4.1.52 | - | -
rxn00137_c: Adenosine 3',5'-bisphosphate 3'-phosphohydrolase | H2O + Adenosine 3-5-bisphosphate => Phosphate + AMP | cytosol | 3.1.3.7 | - | -
rxn08822_c: Lysophospholipase L2 (2-acylglycerophosphotidate, n-C18:0) | 2 H+ + Glycerol-3-phosphate + ocdca => H2O + 2-octadecanoyl-sn-glycerol 3-phosphate | cytosol | 3.1.1.5 | - | -
rxn09128_c: Phospholipase A1 (phosphatidate, n-C18:0) (periplasm) | H+ + ocdca + 2-octadecanoyl-sn-glycerol 3-phosphate => H2O + 1,2-dioctadecanoyl-sn-glycerol 3-phosphate | cytosol | 3.1.1.32 | - | -
rxn05392_c: 7-methyl-octanoyl-ACP:malonyl-[acyl-carrier-protein] C-acyltransferase (decarboxylating) | Malonyl-acyl-carrierprotein- + 7-methyl-octanoyl-ACP => CO2 + ACP + 9-methyl-3-oxo-decanoyl-ACP | cytosol | 2.3.1.0 | 1122146_._4_._peg_._1059 | -
rxn05383_c: 3-methylbutanoyl-CoA:[acyl-carrier-protein] transferase | Isovaleryl-CoA + ACP => CoA + H+ + isovaleryl-ACP | cytosol | 2.3.1.0 | - | -
rxn05384_c: 3-methylbutanoyl-ACP:malonyl-[acyl-carrier-protein] C-acyltransferase (decarboxylating) | Malonyl-acyl-carrierprotein- + isovaleryl-ACP => CO2 + ACP + 5-methyl-3-oxo-hexanoyl-ACP | cytosol | 2.3.1.0 | 1122146_._4_._peg_._1059 | -
rxn10954_c: Fatty acid biosynthesis (n-C18:0) | 8 H2O + 16 NADP + 7 CO2 + 7 ACP + Octadecanoyl-ACP => 16 NADPH + 15 H+ + Acetoacetyl-ACP + 7 Malonyl-acyl-carrierprotein- | cytosol | - | - | -
rxn05367_c: 6-methyl-octanoyl-ACP:malonyl-[acyl-carrier-protein] C-acyltransferase (decarboxylating) | Malonyl-acyl-carrierprotein- + 6-methyl-octanoyl-ACP => CO2 + ACP + 8-methyl-3-oxo-decanoyl-ACP | cytosol | 2.3.1.0 | 1122146_._4_._peg_._1059 | -
rxn05358_c: 2-methylbutanoyl-CoA:[acyl-carrier-protein] transferase | 2-Methylbutyryl-CoA + ACP => CoA + H+ + 2-methylbutyryl-ACP | cytosol | 2.3.1.0 | - | -
rxn05359_c: 4-methyl-3-oxo-hexanoyl-ACP:malonyl-[acyl-carrier-protein] C-acyltransferase (decarboxylating) | Malonyl-acyl-carrierprotein- + 2-methylbutyryl-ACP => CO2 + ACP + 4-methyl-3-oxo-hexanoyl-ACP | cytosol | 2.3.1.0 | 1122146_._4_._peg_._1059 | -
rxn05360_c: 4-methyl-3-oxo-hexanoyl-ACP:NADP+ oxidoreductase | NADPH + H+ + 4-methyl-3-oxo-hexanoyl-ACP => NADP + 4-methyl-3-hydroxy-hexanoyl-ACP | cytosol | 1.1.1.0 | - | -
rxn05361_c: 4-methyl-3-hydroxy-hexanoyl-ACP hydro-lyase | 4-methyl-3-hydroxy-hexanoyl-ACP => H2O + 4-methyl-trans-hex-2-enoyl-ACP | cytosol | 4.2.1.0 | - | -
rxn05362_c: 4-methyl-trans-hex-2-enoyl-ACP:NADP+ oxidoreductase (A-specific) | NADPH + H+ + 4-methyl-trans-hex-2-enoyl-ACP => NADP + 4-methyl-hexanoyl-ACP | cytosol | 1.3.1.0 | - | -
rxn05363_c: 4-methyl-hexanoyl-ACP:malonyl-[acyl-carrier-protein] C-acyltransferase (decarboxylating) | Malonyl-acyl-carrierprotein- + 4-methyl-hexanoyl-ACP => CO2 + ACP + 6-methyl-3-oxo-octanoyl-ACP | cytosol | 2.3.1.0 | 1122146_._4_._peg_._1059 | -
rxn05364_c: 6-methyl-3-oxo-octanoyl-ACP:NADP+ oxidoreductase | NADPH + H+ + 6-methyl-3-oxo-octanoyl-ACP => NADP + 6-methyl-3-hydroxy-octanoyl-ACP | cytosol | 1.1.1.0 | - | -
rxn05365_c: 6-methyl-3-hydroxy-octanoyl-ACP hydro-lyase | 6-methyl-3-hydroxy-octanoyl-ACP => H2O + 6-methyl-trans-oct-2-enoyl-ACP | cytosol | 4.2.1.0 | - | -
rxn05434_c: 6-methyl-trans-oct-2-enoyl-ACP:NAD+ oxidoreductase (A-specific) | NADH + H+ + 6-methyl-trans-oct-2-enoyl-ACP => NAD + 6-methyl-octanoyl-ACP | cytosol | 1.3.1.0 | - | -
rxn05368_c: 8-methyl-3-oxo-decanoyl-ACP:NADP+ oxidoreductase | NADPH + H+ + 8-methyl-3-oxo-decanoyl-ACP => NADP + 8-methyl-3-hydroxy-decanoyl-ACP | cytosol | 1.1.1.0 | - | -
rxn05369_c: 8-methyl-3-hydroxy-decanoyl-ACP hydro-lyase | 8-methyl-3-hydroxy-decanoyl-ACP => H2O + 8-methyl-trans-dec-2-enoyl-ACP | cytosol | 4.2.1.0 | - | -
rxn05370_c: 8-methyl-trans-dec-2-enoyl-ACP:NADP+ oxidoreductase (A-specific) | NADPH + H+ + 8-methyl-trans-dec-2-enoyl-ACP => NADP + 8-methyl-decanoyl-ACP | cytosol | 1.3.1.0 | - | -
rxn05371_c: 8-methyl-decanoyl-ACP:malonyl-[acyl-carrier-protein] C-acyltransferase (decarboxylating) | Malonyl-acyl-carrierprotein- + 8-methyl-decanoyl-ACP => CO2 + ACP + 10-methyl-3-oxo-dodecanoyl-ACP | cytosol | 2.3.1.0 | 1122146_._4_._peg_._1059 | -
rxn05372_c: 10-methyl-3-oxo-dodecanoyl-ACP:NADP+ oxidoreductase | NADPH + H+ + 10-methyl-3-oxo-dodecanoyl-ACP => NADP + 10-methyl-3-hydroxy-dodecanoyl-ACP | cytosol | 1.1.1.0 | - | -
rxn05373_c: 10-methyl-3-hydroxy-dodecanoyl-ACP hydro-lyase | 10-methyl-3-hydroxy-dodecanoyl-ACP => H2O + 10-methyl-trans-dodec-2-enoyl-ACP | cytosol | 4.2.1.0 | - | -
rxn05374_c: 10-methyl-trans-dodec-2-enoyl-ACP:NADP+ oxidoreductase (A-specific) | NADPH + H+ + 10-methyl-trans-dodec-2-enoyl-ACP => NADP + 10-methyl-dodecanoyl-ACP | cytosol | 1.3.1.0 | - | -
rxn05375_c: 10-methyl-dodecanoyl-ACP:malonyl-[acyl-carrier-protein] C-acyltransferase (decarboxylating) | Malonyl-acyl-carrierprotein- + 10-methyl-dodecanoyl-ACP => CO2 + ACP + 12-methyl-3-oxo-tetra-decanoyl-ACP | cytosol | 2.3.1.0 | 1122146_._4_._peg_._1059 | -
rxn05376_c: 12-methyl-3-oxo-tetra-decanoyl-ACP:NADP+ oxidoreductase | NADPH + H+ + 12-methyl-3-oxo-tetra-decanoyl-ACP => NADP + 12-methyl-3-hydroxy-tetra-decanoyl-ACP | cytosol | 1.1.1.0 | - | -
rxn05377_c: 12-methyl-3-hydroxy-tetra-decanoyl-ACP hydro-lyase | 12-methyl-3-hydroxy-tetra-decanoyl-ACP => H2O + 12-methyl-trans-tetra-dec-2-enoyl-ACP | cytosol | 4.2.1.0 | - | -
rxn05437_c: 12-methyl-trans-tetra-dec-2-enoyl-ACP:NAD+ oxidoreductase (A-specific) | NADH + H+ + 12-methyl-trans-tetra-dec-2-enoyl-ACP => NAD + 12-methyl-tetra-decanoyl-ACP | cytosol | 1.3.1.0 | - | -
rxn05379_c: 12-methyl-tetra-decanoyl-ACP:malonyl-[acyl-carrier-protein] C-acyltransferase (decarboxylating) | Malonyl-acyl-carrierprotein- + 12-methyl-tetra-decanoyl-ACP => CO2 + ACP + 14-methyl-3-oxo-hexa-decanoyl-ACP | cytosol | 2.3.1.0 | 1122146_._4_._peg_._1059 | -
rxn05380_c: 14-methyl-3-oxo-hexa-decanoyl-ACP:NADP+ oxidoreductase | NADPH + H+ + 14-methyl-3-oxo-hexa-decanoyl-ACP => NADP + 14-methyl-3-hydroxy-hexa-decanoyl-ACP | cytosol | 1.1.1.0 | - | -
rxn05381_c: 14-methyl-3-hydroxy-hexa-decanoyl-ACP hydro-lyase | 14-methyl-3-hydroxy-hexa-decanoyl-ACP => H2O + 14-methyl-trans-hexa-dec-2-enoyl-ACP | cytosol | 4.2.1.0 | - | -
rxn05438_c: 14-methyl-trans-hexa-dec-2-enoyl-ACP:NAD+ oxidoreductase (A-specific) | NADH + H+ + 14-methyl-trans-hexa-dec-2-enoyl-ACP => NAD + 14-methyl-hexa-decanoyl-ACP | cytosol | 1.3.1.0 | - | -
rxn05452_c: 14-methyl-hexa-decanoyl-ACP:[acyl-carrier-protein] transferase | CoA + 2 H+ + 14-methyl-hexa-decanoyl-ACP => fa12coa + ACP | cytosol | 2.3.1.0 | - | -
rxn10206_c: anteisoheptadecanoyl-glycerol-3-phosphate O-acyltransferase | Glycerol-3-phosphate + fa12coa => CoA + 1-anteisoheptadecanoyl-sn-glycerol 3-phosphate | cytosol | 2.3.1.15 | - | -
rxn10215_c: anteisoheptadecanoyl-1-acylglycerol-3-phosphate O-acyltransferase | fa12coa + 1-anteisoheptadecanoyl-sn-glycerol 3-phosphate => CoA + H+ + 1,2-dianteisoheptadecanoyl-sn-glycerol 3-phosphate | cytosol | 2.3.1.51 | - | -
rxn05404_c: 13-methyl-tetra-decanoyl-ACP:malonyl-[acyl-carrier-protein] C-acyltransferase (decarboxylating) | Malonyl-acyl-carrierprotein- + 13-methyl-tetra-decanoyl-ACP => CO2 + ACP + 15-methyl-3-oxo-hexa-decanoyl-ACP | cytosol | 2.3.1.0 | 1122146_._4_._peg_._1059 | -
rxn05405_c: 15-methyl-3-oxo-hexa-decanoyl-ACP:NADP+ oxidoreductase | NADPH + H+ + 15-methyl-3-oxo-hexa-decanoyl-ACP => NADP + 15-methyl-3-hydroxy-hexa-decanoyl-ACP | cytosol | 1.1.1.0 | - | -
rxn05406_c: 15-methyl-3-hydroxy-hexa-decanoyl-ACP hydro-lyase | 15-methyl-3-hydroxy-hexa-decanoyl-ACP => H2O + 15-methyl-trans-hexa-dec-2-enoyl-ACP | cytosol | 4.2.1.0 | - | -
rxn05407_c: 15-methyl-trans-hexa-dec-2-enoyl-ACP:NADP+ oxidoreductase (A-specific) | NADPH + H+ + 15-methyl-trans-hexa-dec-2-enoyl-ACP => NADP + 15-methyl-hexa-decanoyl-ACP | cytosol | 1.3.1.0 | - | -
rxn05454_c: 15-methyl-hexa-decanoyl-ACP:[acyl-carrier-protein] transferase | CoA + 2 H+ + 15-methyl-hexa-decanoyl-ACP => fa11coa + ACP | cytosol | 2.3.1.0 | - | -
rxn10205_c: isoheptadecanoyl-glycerol-3-phosphate O-acyltransferase | Glycerol-3-phosphate + fa11coa => CoA + 1-isoheptadecanoyl-sn-glycerol 3-phosphate | cytosol | 2.3.1.15 | - | -
rxn10214_c: isoheptadecanoyl-1-acylglycerol-3-phosphate O-acyltransferase | fa11coa + 1-isoheptadecanoyl-sn-glycerol 3-phosphate => CoA + H+ + 1,2-diisoheptadecanoyl-sn-glycerol 3-phosphate | cytosol | 2.3.1.51 | - | -
rxn05400_c: 11-methyl-dodecanoyl-ACP:malonyl-[acyl-carrier-protein] C-acyltransferase (decarboxylating) | Malonyl-acyl-carrierprotein- + 11-methyl-dodecanoyl-ACP => CO2 + ACP + 13-methyl-3-oxo-tetra-decanoyl-ACP | cytosol | 2.3.1.0 | 1122146_._4_._peg_._1059 | -
rxn05401_c: 13-methyl-3-oxo-tetra-decanoyl-ACP:NADP+ oxidoreductase | NADPH + H+ + 13-methyl-3-oxo-tetra-decanoyl-ACP => NADP + 13-methyl-3-hydroxy-tetra-decanoyl-ACP | cytosol | 1.1.1.0 | - | -
rxn05402_c: 13-methyl-3-hydroxy-tetra-decanoyl-ACP hydro-lyase | 13-methyl-3-hydroxy-tetra-decanoyl-ACP => H2O + 13-methyl-trans-tetra-dec-2-enoyl-ACP | cytosol | 4.2.1.0 | - | -
rxn05443_c: 13-methyl-trans-tetra-dec-2-enoyl-ACP:NAD+ oxidoreductase (A-specific) | NADH + H+ + 13-methyl-trans-tetra-dec-2-enoyl-ACP => NAD + 13-methyl-tetra-decanoyl-ACP | cytosol | 1.3.1.0 | - | -
rxn05413_c: 4-methyl-pentanoyl-ACP:malonyl-[acyl-carrier-protein] C-acyltransferase (decarboxylating) | Malonyl-acyl-carrierprotein- + 4-methyl-pentanoyl-ACP => CO2 + ACP + 6-methyl-3-oxo-heptanoyl-ACP | cytosol | 2.3.1.0 | 1122146_._4_._peg_._1059 | -
rxn05417_c: 6-methyl-heptanoyl-ACP:malonyl-[acyl-carrier-protein] C-acyltransferase (decarboxylating) | Malonyl-acyl-carrierprotein- + 6-methyl-heptanoyl-ACP => CO2 + ACP + 8-methyl-3-oxo-nonanoyl-ACP | cytosol | 2.3.1.0 | 1122146_._4_._peg_._1059 | -
rxn05396_c: 9-methyl-decanoyl-ACP:malonyl-[acyl-carrier-protein] C-acyltransferase (decarboxylating) | Malonyl-acyl-carrierprotein- + 9-methyl-decanoyl-ACP => CO2 + ACP + 11-methyl-3-oxo-dodecanoyl-ACP | cytosol | 2.3.1.0 | 1122146_._4_._peg_._1059 | -
rxn05397_c: 11-methyl-3-oxo-dodecanoyl-ACP:NADP+ oxidoreductase | NADPH + H+ + 11-methyl-3-oxo-dodecanoyl-ACP => NADP + 11-methyl-3-hydroxy-dodecanoyl-ACP | cytosol | 1.1.1.0 | - | -
rxn05398_c: 11-methyl-3-hydroxy-dodecanoyl-ACP hydro-lyase | 11-methyl-3-hydroxy-dodecanoyl-ACP => H2O + 11-methyl-trans-dodec-2-enoyl-ACP | cytosol | 4.2.1.0 | - | -
rxn05442_c: 11-methyl-trans-dodec-2-enoyl-ACP:NAD+ oxidoreductase (A-specific) | NADH + H+ + 11-methyl-trans-dodec-2-enoyl-ACP => NAD + 11-methyl-dodecanoyl-ACP | cytosol | 1.3.1.0 | - | -
rxn05429_c: 12-methyl-tridecanoyl-ACP:malonyl-[acyl-carrier-protein] C-acyltransferase (decarboxylating) | Malonyl-acyl-carrierprotein- + 12-methyl-tridecanoyl-ACP => CO2 + ACP + 14-methyl-3-oxo-pentadecanoyl-ACP | cytosol | 2.3.1.0 | 1122146_._4_._peg_._1059 | -
rxn05388_c: 5-methyl-hexanoyl-ACP:malonyl-[acyl-carrier-protein] C-acyltransferase (decarboxylating) | Malonyl-acyl-carrierprotein- + 5-methyl-hexanoyl-ACP => CO2 + ACP + 7-methyl-3-oxo-octanoyl-ACP | cytosol | 2.3.1.0 | 1122146_._4_._peg_._1059 | -
rxn05389_c: 7-methyl-3-oxo-octanoyl-ACP:NADP+ oxidoreductase | NADPH + H+ + 7-methyl-3-oxo-octanoyl-ACP => NADP + 7-methyl-3-hydroxy-octanoyl-ACP | cytosol | 1.1.1.0 | - | -
rxn05390_c: 7-methyl-3-hydroxy-octanoyl-ACP hydro-lyase | 7-methyl-3-hydroxy-octanoyl-ACP => H2O + 7-methyl-trans-oct-2-enoyl-ACP | cytosol | 4.2.1.0 | - | -
rxn05391_c: 7-methyl-trans-oct-2-enoyl-ACP:NADP+ oxidoreductase (A-specific) | NADPH + H+ + 7-methyl-trans-oct-2-enoyl-ACP => NADP + 7-methyl-octanoyl-ACP | cytosol | 1.3.1.0 | - | -
rxn05409_c: 2-methylpropionyl-ACP:malonyl-[acyl-carrier-protein] C-acyltransferase (decarboxylating) | Malonyl-acyl-carrierprotein- + isobutyryl-ACP => CO2 + ACP + 4-methyl-3-oxo-pentanoyl-ACP | cytosol | 2.3.1.0 | 1122146_._4_._peg_._1059 | -
rxn05460_c: 3-Oxooctodecanoyl-ACP:malonyl-[acyl-carrier-protein] C-acyltransferase (decarboxylating) | hexadecanoyl-acp + Malonyl-acyl-carrierprotein- => CO2 + ACP + 3-Oxooctodecanoyl-ACP | cytosol | 2.3.1.0 | 1122146_._4_._peg_._1059 | -
rxn05421_c: 8-methyl-nonanoyl-ACP:malonyl-[acyl-carrier-protein] C-acyltransferase (decarboxylating) | Malonyl-acyl-carrierprotein- + 8-methyl-nonanoyl-ACP => CO2 + ACP + 10-methyl-3-oxo-undecanoyl-ACP | cytosol | 2.3.1.0 | 1122146_._4_._peg_._1059 | -
rxn05425_c: 10-methyl-undecanoyl-ACP:malonyl-[acyl-carrier-protein] C-acyltransferase (decarboxylating) | Malonyl-acyl-carrierprotein- + 10-methyl-undecanoyl-ACP => CO2 + ACP + 12-methyl-3-oxo-tridecanoyl-ACP | cytosol | 2.3.1.0 | 1122146_._4_._peg_._1059 | -
rxn05385_c: 5-methyl-3-oxo-hexanoyl-ACP:NADP+ oxidoreductase | NADPH + H+ + 5-methyl-3-oxo-hexanoyl-ACP => NADP + 5-methyl-3-hydroxy-hexanoyl-ACP | cytosol | 1.1.1.0 | - | -
rxn05386_c: 5-methyl-3-hydroxy-hexanoyl-ACP hydro-lyase | 5-methyl-3-hydroxy-hexanoyl-ACP => H2O + 5-methyl-trans-hex-2-enoyl-ACP | cytosol | 4.2.1.0 | - | -
rxn05387_c: 5-methyl-trans-hex-2-enoyl-ACP:NADP+ oxidoreductase (A-specific) | NADPH + H+ + 5-methyl-trans-hex-2-enoyl-ACP => NADP + 5-methyl-hexanoyl-ACP | cytosol | 1.3.1.0 | - | -
rxn05393_c: 9-methyl-3-oxo-decanoyl-ACP:NADP+ oxidoreductase | NADPH + H+ + 9-methyl-3-oxo-decanoyl-ACP => NADP + 9-methyl-3-hydroxy-decanoyl-ACP | cytosol | 1.1.1.0 | - | -
rxn05394_c: 9-methyl-3-hydroxy-decanoyl-ACP hydro-lyase | 9-methyl-3-hydroxy-decanoyl-ACP => H2O + 9-methyl-trans-dec-2-enoyl-ACP | cytosol | 4.2.1.0 | - | -
rxn05395_c: 9-methyl-trans-dec-2-enoyl-ACP:NADP+ oxidoreductase (A-specific) | NADPH + H+ + 9-methyl-trans-dec-2-enoyl-ACP => NADP + 9-methyl-decanoyl-ACP | cytosol | 1.3.1.0 | - | -
rxn06672_c: biotin-carboxyl-carrier-protein:carbon-dioxide ligase (ADP-forming) | ATP + H2CO3 + Holo-[carboxylase] <=> ADP + Phosphate + H+ + Carboxybiotin-carboxyl-carrier protein | cytosol | 6.3.4.14 | 1122146_._4_._peg_._1048 and 1122146_._4_._peg_._1049 and 1122146_._4_._peg_._136 | -
rxn06673_c: Acetyl-CoA:carbon-dioxide ligase (ADP-forming) | Acetyl-CoA + Carboxybiotin-carboxyl-carrier protein => Malonyl-CoA + Holo-[carboxylase] | cytosol | 6.4.1.2 | 1122146_._4_._peg_._1046 and 1122146_._4_._peg_._1047 | -
rxn08615_c: glycogen synthase (ADPGlc) | ADPglucose + glycogen(n-1) <=> ADP + Glycogen | cytosol | 2.4.1.21 | 1122146_._4_._peg_._1144 | -
rxn05740_c: 1,4-alpha-glucan-branching enzyme | Phosphate + Glycogen <=> Glucose-1-phosphate + glycogen(n-1) | cytosol | - | 1122146_._4_._peg_._1143 | -